Lysine biosynthesis in Tetrapisispora blattae (strain ATCC 34711 / CBS 6284 / DSM 70876 / NBRC 10599 / NRRL Y-10934 / UCD 77-7)
Subsystem of Path2Models BMID000000142127, a genome-scale metabolic model of Tetrapisispora blattae (strain ATCC 34711 / CBS 6284 / DSM 70876 / NBRC 10599 / NRRL Y-10934 / UCD 77-7). It holds 11 reactions and 9 genes.
The model assigns no subsystems; reactions are grouped by the KEGG pathway of their KEGG reaction, so a group may be only a fragment of its pathway. Arrows are two-way because the pipeline did not curate directions.

1. ATP:L-aspartate 4-phosphotransferase (MNXR861_i), EC 2.7.2.4
   ATP + L-aspartate(1-) ⇌ 4-phosphonato-L-aspartic acid(2-) + ADP  (intracellular)
   Genes: HOM3 [TBLA_0D04180]

2. L-Aspartate-4-semialdehyde:NADP+ oxidoreductase (phosphorylating) (MNXR832_i), EC 1.2.1.11
   H(+) + 4-phosphonato-L-aspartic acid(2-) + NADPH ⇌ L-aspartate 4-semialdehyde + NADP(+) + phosphate  (intracellular)
   Genes: HOM2 [TBLA_0H01200]

3. L-Homoserine:NAD+ oxidoreductase (MNXR3044_i), EC 1.1.1.3
   H(+) + NADH(2-) + L-aspartate 4-semialdehyde ⇌ L-homoserine zwitterion + NAD(+)  (intracellular)
   Genes: HOM6 [TBLA_0E04890]

4. L-homoserine:NADP+ oxidoreductase (MNXR3045_i), EC 1.1.1.3
   H(+) + L-aspartate 4-semialdehyde + NADPH ⇌ L-homoserine zwitterion + NADP(+)  (intracellular)
   Genes: HOM6 [TBLA_0E04890]

5. N6-(L-1,3-Dicarboxypropyl)-L-lysine:NADP+ oxidoreductase (MNXR32358_i), EC 1.5.1.10, 1.5.1.9
   H2O + L-saccharopine + NADP(+) ⇌ H(+) + allysine zwitterion + NADPH + L-glutamate  (intracellular)
   Genes: LYS9 [TBLA_0F00190]

6. L-2-Aminoadipate-6-semialdehyde:NAD(P)+ 6-oxidoreductase (MNXR48677_i), EC 1.2.1.31
   H(+) + alpha-Aminoadipoyl-S-acyl enzyme + NADPH ⇌ allysine zwitterion + NADP(+) + Holo-Lys2  (intracellular)
   Genes: LYS2 [TBLA_0H01500]

7. L-2-Aminoadipate-6-semialdehyde:NAD(P)+ 6-oxidoreductase (MNXR59725_i), EC 1.2.1.31
   L-Aminoadipate_adenylate + Holo-Lys2 ⇌ H(+) + AMP + alpha-Aminoadipoyl-S-acyl enzyme  (intracellular)
   Genes: LYS2 [TBLA_0H01500]

8. L-2-aminoadipate-6-semialdehyde:NAD(P)+ 6-oxidoreductase (MNXR59445_i), EC 1.2.1.31
   H(+) + L-2-aminoadipate + ATP ⇌ diphosphate(3-) + L-Aminoadipate_adenylate  (intracellular)
   Genes: LYS2 [TBLA_0H01500]

9. Homoisocitrate hydro-lyase (MNXR2911_i), EC 4.2.1.114, 4.2.1.36
   H2O + but-1-ene-1,2,4-tricarboxylate ⇌ (1R,2S)-homoisocitrate  (intracellular)
   Genes: LYS4 [TBLA_0A01460]

10. acetyl-CoA:2-oxoglutarate C-acetyltransferase (thioester-hydrolysing, carboxymethyl forming) (MNXR2925_i), EC 2.3.3.14, 4.1.3.21
   H2O + 2-oxoglutarate + acetyl-CoA(4-) ⇌ H(+) + (2R)-homocitrate + CoA  (intracellular)
   Genes: TBLA0A05940 [TBLA_0A05940]

11. 2-Hydroxybutane-1,2,4-tricarboxylate hydro-lyase (MNXR3441_i), EC 4.2.1.114, 4.2.1.36, 4.2.1.79
   H2O + but-1-ene-1,2,4-tricarboxylate ⇌ (2R)-homocitrate  (intracellular)
   Genes: ACO1 [TBLA_0B09940] or ACO2 [TBLA_0J00580]

Genes: HOM3, HOM2, HOM6, LYS9, LYS2, LYS4, TBLA0A05940, ACO1, ACO2